One subsystem of Genome-scale model of Yarrowia lipolytica W29 (yhong075-sketch/iyali26_gem), a genome-scale metabolic model of Yarrowia lipolytica: 6 reactions.

1. H+ transport, mitochondrion-mitochondrial membrane
   H+_p+1 [mitochondria] <=> H+_p+1 [mitochondrial membrane]
   MetaNetX MNXR02

2. glycerol 3-phosphate transport, mitochondrion-mitochondrial membrane
   glycerol 3-phosphate [mitochondria] <=> glycerol 3-phosphate [mitochondrial membrane]
   Rhea 34967, 34968; MetaNetX MNXR100308

3. CMP transport, mitochondrion-mitochondrial membrane
   CMP [mitochondria] <=> CMP [mitochondrial membrane]
   MetaNetX MNXR190820

4. CTP transport, mitochondrion-mitochondrial membrane
   CTP [mitochondria] <=> CTP [mitochondrial membrane]
   Rhea 73651, 73652; MetaNetX MNXR190852

5. phosphate transport, mitochondrion-mitochondrial membrane
   phosphate [mitochondria] <=> phosphate [mitochondrial membrane]
   Rhea 32823, 32824; MetaNetX MNXR146072

6. diphosphate transport, mitochondrion-mitochondrial membrane
   diphosphate [mitochondria] <=> diphosphate [mitochondrial membrane]
   MetaNetX MNXR103112

Subsystem: Transport, mitochondrion to mitochondrial membrane